Gut microbiome atlas model msp_1584: Butanoate metabolism
Organism: Pseudoflavonifractor capillosus (metagenomic species pangenome msp_1584)
8 reactions.
The model file names no subsystems; reactions are grouped by the subsystem or pathway that their identifiers have in BiGG, VMH, KEGG or MetaCyc, so a group may be only a fragment of its pathway.

- NAD + CoA + Butanal => NADH + H+ + Butyryl-CoA in the cytosol. butyraldehyde:NAD+ oxidoreductase (CoA-acetylating) (EC 1.2.1.10, 1.2.1.57), no gene assigned.
- NADH + H+ + 4-Oxobutanoate => NAD + 4-Hydroxybutanoate in the cytosol. 4-Hydroxybutanoate:NAD+ oxidoreductase (EC 1.1.1.61), no gene assigned.
- Acetyl-CoA + 4-Hydroxybutanoate <=> Acetate + 4-Hydroxybutyryl-CoA in the cytosol. acetyl-CoA: 4-hydroxybutanoate CoA transferase (EC 2.8.3.-), no gene assigned.
- 4-Hydroxybutyryl-CoA <=> H2O + 3-Butenoyl-CoA in the cytosol. 4-hydroxybutyryl-CoA dehydratase (EC 4.2.1.120), no gene assigned.
- 3-Butenoyl-CoA <=> Crotonyl-CoA in the cytosol. Vinylacetyl-CoA delta3-delta2-isomerase (EC 5.3.3.3), no gene assigned.
- NADH + H+ + Butanal => NAD + n-Butanol in the cytosol. rxn02527 (EC 1.1.1.-), no gene assigned.
- NADPH + H+ + Butanal <=> NADP + n-Butanol in the cytosol. rxn02528 (EC 1.1.1.-), no gene assigned.
- H2O + NAD + 3-Butyn-1-al => NADH + 2 H+ + 3-Butynoate in the cytosol. 3-Butyn-1-al:NAD+ oxidoreductase (EC 1.2.1.3), no gene assigned.